D-Amino acid metabolism - Hyphomicrobium sp. 1Nfss2.1
KEGG pathway hyph00470
Organism: Hyphomicrobium sp. 1Nfss2.1 (Prokaryotes > Bacteria > Alphaproteobacteria > Hyphomicrobium)
Derived from the reference map by orthology, which does not show that the pathway is active here.
Only part of this genome's gene assignments is listed here.
Class: Metabolism > Metabolism of other amino acids

[Reactions]
- D-Ornithine <=> 5-Amino-2-oxopentanoic acid. D-Ornithine + 2-Oxo acid <=> 5-Amino-2-oxopentanoic acid + D-Amino acid (R02459, EC 2.6.1.21). Catalysed by D-alanine transaminase: dat (HNF_0350).
- D-Arginine <=> 5-Guanidino-2-oxopentanoate. D-Arginine + 2-Oxo acid <=> 5-Guanidino-2-oxopentanoate + D-Amino acid (R02924, EC 2.6.1.21). Catalysed by D-alanine transaminase: dat.
- D-Alanine <=> Pyruvate. D-Alanine + 2-Oxoglutarate <=> Pyruvate + D-Glutamate (R01148, EC 2.6.1.21). Catalysed by D-alanine transaminase: dat.
- D-Alanine => D-Alanyl-D-alanine. ATP + 2 D-Alanine <=> ADP + Orthophosphate + D-Alanyl-D-alanine (R01150, EC 6.3.2.4). Catalysed by D-alanine-D-alanine ligase: ddlB (HNF_1705).
- D-Alanine <=> Pyruvate. D-Amino acid + Pyruvate <=> 2-Oxo acid + D-Alanine (R01344, EC 2.6.1.21). Catalysed by D-alanine transaminase: dat.
- D-Glutamine => D-Glutamate. D-Glutamine + H2O <=> D-Glutamate + Ammonia (R01579, EC 3.5.1.2). Catalysed by glutaminase: glsA (HNF_1081); phosphoribosylformylglycinamidine synthase subunit PurQ / glutaminase: purQ (HNF_0695).
- L-Glutamate <=> D-Glutamate (R00260, EC 5.1.1.3). Catalysed by glutamate racemase: murI (HNF_2228).
- D-Phenylalanine <=> Phenylpyruvate. D-Phenylalanine + 2-Oxoglutarate <=> Phenylpyruvate + D-Glutamate (R01582, EC 2.6.1.21). Catalysed by D-alanine transaminase: dat.
- LL-2,6-Diaminoheptanedioate <=> meso-2,6-Diaminoheptanedioate (R02735, EC 5.1.1.7). Catalysed by diaminopimelate epimerase: dapF (HNF_2526).
- D-Lysine => 6-Amino-2-oxohexanoate. D-Lysine + 2-Oxo acid <=> 6-Amino-2-oxohexanoate + D-Amino acid (R02851, EC 2.6.1.21). Catalysed by D-alanine transaminase: dat.
